sMtb_sbml_2 (erolkavvas/iEK1011_materials): Fatty acid biosynthesis
Organism: Mycobacterium tuberculosis H37Rv
3 reactions and 20 genes.

1. MNXR87026
   2 Palmitoyl-CoA + hexacosanoyl-CoA + Tetracosanoyl-CoA + Eicosanoyl-CoA + 3 Stearoyl-CoA + 10 1,2-Diacyl-sn-glycerol + nonadecanoyl-COA + pentadecanoyl-CoA -> 10 CoA + 10 Triacylglycerol  (cytoplasm)
   Genes: tgs1 [Rv3130c] or tgs2 [Rv3734c] or tgs3 [Rv3234c] or tgs4 [Rv3088] or Rv0221 or Rv0895 or Rv1425 or Rv1760 or Rv2285 or Rv2484c or Rv3087 or Rv3233c or Rv3371 or Rv3480c or Rv3740c

2. R00410, EC 2.8.3.5
   Acetoacetate + Succinyl-CoA <-> Succinate + Acetoacetyl-CoA  (cytoplasm)
   Genes: scoA [Rv2504c] and scoB [Rv2503c]

3. R01859
   ATP + HCO3- + H+ + Propanoyl-CoA -> ADP + Orthophosphate + (S)-Methylmalonyl-CoA  (cytoplasm)
   Genes: accA3 [Rv3285] and accD5 [Rv3280] and accE5 [Rv3281]